Pathway: Bacterial secretion system - Sphingopyxis sp. OPL5
KEGG pathway spog03070
Organism: Sphingopyxis sp. OPL5 (Prokaryotes > Bacteria > Alphaproteobacteria > Sphingopyxis)
Genes are placed on KEGG's reference pathway by orthology. The organism may not use every step.
Only part of this genome's gene assignments is listed here.
Class: Environmental Information Processing > Membrane transport

[Genes]
  gspD (EEB18_006180): general secretion pathway protein D [K02453]
  tadA (EEB18_006175): general secretion pathway protein E [K02454; EC 7.4.2.8]
  gspF (EEB18_006170): general secretion pathway protein F [K02455]
  gspG (EEB18_006165): general secretion pathway protein G [K02456]
  gspI (EEB18_006155): general secretion pathway protein I [K02458]
  gspK (EEB18_006145): general secretion pathway protein K [K02460]
  EEB18_006135: type II secretion system protein M [K02462]
  secA (EEB18_015520): preprotein translocase subunit SecA [K03070; EC 7.4.2.8]
  secB (EEB18_009165): preprotein translocase subunit SecB [K03071]
  secE (EEB18_017420): preprotein translocase subunit SecE [K03073]
  secF (EEB18_003490): preprotein translocase subunit SecF [K03074]
  secG (EEB18_020950): preprotein translocase subunit SecG [K03075]
  secY (EEB18_010420): preprotein translocase subunit SecY [K03076]
  ffh (EEB18_013295): signal recognition particle subunit SRP54 [K03106; EC 3.6.5.4]
  ftsY (EEB18_013275): fused signal recognition particle receptor [K03110]
  tatB (EEB18_021170): sec-independent protein translocase protein TatB [K03117]
  tatC (EEB18_021165): sec-independent protein translocase protein TatC [K03118]
  virB11 (EEB18_019160): type IV secretion system protein VirB11 [K03196; EC 7.4.2.8]
  yajC (EEB18_003500): preprotein translocase subunit YajC [K03210]
  yidC (EEB18_009120): YidC/Oxa1 family membrane protein insertase [K03217]
